# Cardiolipin Biosynthesis CL(15:0/i-16:0/i-18:0/a-21:0) (SMP0279686)

Organism: Mus musculus
Category: Metabolite Pathway / Metabolic

## Summary
Cardiolipin (CL) is an important component of the inner mitochondrial membrane where it constitutes about 20% of the total lipid composition. It is essential for the optimal function of numerous enzymes that are involved in mitochondrial energy metabolism (Wikipedia). Cardiolipin biosynthesis occurs mainly in the mitochondria, but there also exists an alternative synthesis route for CDP-diacylglycerol that takes place in the endoplasmic reticulum. This second route may supplement this pathway. All membrane-localized enzymes are coloured dark green in the image. First, dihydroxyacetone phosphate (or glycerone phosphate) from glycolysis is used by the cytosolic enzyme glycerol-3-phosphate dehydrogenase [NAD(+)] to synthesize sn-glycerol 3-phosphate. Second, the mitochondrial outer membrane enzyme glycerol-3-phosphate acyltransferase esterifies an acyl-group to the sn-1 position of sn-glycerol 3-phosphate to form 1-acyl-sn-glycerol 3-phosphate (lysophosphatidic acid or LPA). Third, the enzyme 1-acyl-sn-glycerol-3-phosphate acyltransferase converts LPA into phosphatidic acid (PA or 1,2-diacyl-sn-glycerol 3-phosphate) by esterifying an acyl-group to the sn-2 position of the glycerol backbone. PA is then transferred to the inner mitochondrial membrane to continue cardiolipin synthesis. Fourth, magnesium-dependent phosphatidate cytidylyltransferase catalyzes the conversion of PA into CDP-diacylglycerol. Fifth, CDP-diacylglycerol--glycerol-3-phosphate 3-phosphatidyltransferase synthesizes phosphatidylglycerophosphate (PGP). Sixth, phosphatidylglycerophosphatase and protein-tyrosine phosphatase dephosphorylates PGP to form phosphatidylglycerol (PG). Last, cardiolipin synthase catalyzes the synthesis of cardiolipin by transferring a phosphatidyl group from a second CDP-diacylglycerol to PG. It requires a divalent metal cation cofactor.

## References
PMID 3027100, PMID 3755721, PMID 3015943, PMID 1721057, PMID 16682971, PMID 16141072